A KEGG organism pathway
Organism: Rhodovulum sp. MB263 (Prokaryotes > Bacteria > Alphaproteobacteria > Rhodovulum)
Projected from a reference pathway through KEGG orthologs, so not all of it need apply to this organism.

## Reaction sequence 1
1. L-Serine <=> O-Acetyl-L-serine. L-Serine + Acetyl-CoA <=> O-Acetyl-L-serine + CoA (R00586, EC 2.3.1.30). Catalysed by serine O-acetyltransferase: B5V46_11585.
2. O-Acetyl-L-serine + Hydrogen sulfide => L-Cysteine. O-Acetyl-L-serine + Hydrogen sulfide <=> L-Cysteine + Acetate (R00897, EC 2.5.1.47). Catalysed by cysteine synthase: B5V46_10625, B5V46_11890.

## Reaction sequence 2 (genes listed for only part of it)
1. L-Aspartate => 4-Phospho-L-aspartate. ATP + L-Aspartate <=> ADP + 4-Phospho-L-aspartate (R00480, EC 2.7.2.4). Catalysed by aspartate kinase: B5V46_12685, B5V46_08515.
2. 4-Phospho-L-aspartate => L-Aspartate 4-semialdehyde. L-Aspartate 4-semialdehyde + Orthophosphate + NADP+ <=> 4-Phospho-L-aspartate + NADPH + H+ (R02291, EC 1.2.1.11). Catalysed by aspartate-semialdehyde dehydrogenase: B5V46_00930.
3. L-Aspartate 4-semialdehyde <=> L-Homoserine. L-Homoserine + NAD+ <=> L-Aspartate 4-semialdehyde + NADH + H+ (R01773, EC 1.1.1.3). Catalysed by homoserine dehydrogenase: B5V46_13725. Alternatively: L-Homoserine + NADP+ <=> L-Aspartate 4-semialdehyde + NADPH + H+ (R01775, EC 1.1.1.3). Catalysed by homoserine dehydrogenase: B5V46_13725.
4. L-Homoserine <=> O-Succinyl-L-homoserine. Succinyl-CoA + L-Homoserine <=> CoA + O-Succinyl-L-homoserine (R01777, EC 2.3.1.46). Catalysed by homoserine O-succinyltransferase/O-acetyltransferase: B5V46_09745.
5. O-Succinyl-L-homoserine => L-Cystathionine. Reaction R03260. No gene is listed for this step.
6. From the product of step 3: L-Homoserine => O-Phospho-L-homoserine. Reaction R01771. No gene is listed for this step.
7. O-Phospho-L-homoserine => L-Cystathionine. Reaction R13363. No gene is listed for this step.
8. L-Cystathionine => L-Homocysteine. L-Cystathionine + H2O <=> L-Homocysteine + Ammonia + Pyruvate (R01286, EC 4.4.1.13). Catalysed by cysteine-S-conjugate beta-lyase: B5V46_01265.
9. L-Homocysteine => L-Methionine. 5-Methyltetrahydrofolate + L-Homocysteine <=> Tetrahydrofolate + L-Methionine (R00946, EC 2.1.1.13). Catalysed by 5-methyltetrahydrofolate--homocysteine methyltransferase: B5V46_07165, B5V46_09985, B5V46_07065.

## Reaction sequence 3 (genes listed for only part of it)
1. L-Methionine => S-Adenosyl-L-methionine. Orthophosphate + Diphosphate + S-Adenosyl-L-methionine <=> ATP + L-Methionine + H2O (R00177, EC 2.5.1.6). Catalysed by S-adenosylmethionine synthetase: B5V46_15230, B5V46_13420.
2. S-Adenosyl-L-methionine => S-Adenosyl-L-homocysteine. S-Adenosyl-L-methionine + DNA cytosine <=> S-Adenosyl-L-homocysteine + 5-Methylcytosine in DNA (R04858, EC 2.1.1.37). Catalysed by DNA (cytosine-5)-methyltransferase 1: B5V46_15955, B5V46_18010.
3. S-Adenosyl-L-homocysteine => L-Homocysteine. S-Adenosyl-L-homocysteine + H2O <=> Adenosine + L-Homocysteine (R00192, EC 3.13.2.1). Catalysed by adenosylhomocysteinase: B5V46_00260.
4. L-Serine + L-Homocysteine => L-Cystathionine. Reaction R01290. No gene is listed for this step.

## Further reactions
* S-Adenosyl-L-methionine => S-Adenosylmethioninamine. S-Adenosyl-L-methionine + H+ <=> S-Adenosylmethioninamine + CO2 (R00178, EC 4.1.1.50). Catalysed by S-adenosylmethionine decarboxylase: B5V46_09680.
* S-Adenosylmethioninamine => 5'-Methylthioadenosine. S-Adenosylmethioninamine + Putrescine <=> 5'-Methylthioadenosine + Spermidine (R01920, EC 2.5.1.16). Catalysed by spermidine synthase: B5V46_19065, B5V46_09690.
* 5'-Methylthioadenosine => S-Methyl-5-thio-D-ribose 1-phosphate. 5'-Methylthioadenosine + Orthophosphate <=> Adenine + S-Methyl-5-thio-D-ribose 1-phosphate (R01402, EC 2.4.2.28). Catalysed by 5'-methylthioadenosine phosphorylase: B5V46_08490; purine-nucleoside/S-methyl-5'-thioadenosine phosphorylase / adenosine deaminase: B5V46_05920.
* S-Methyl-5-thio-D-ribose 1-phosphate <=> S-Methyl-5-thio-D-ribulose 1-phosphate (R04420, EC 5.3.1.23). Catalysed by methylthioribose-1-phosphate isomerase: B5V46_08950.
* 4-Methylthio-2-oxobutanoic acid => L-Methionine. 4-Methylthio-2-oxobutanoic acid + L-Glutamate <=> L-Methionine + 2-Oxoglutarate (R07396, EC 2.6.1.57). Catalysed by aromatic-amino-acid transaminase: B5V46_01160.
* Methanethiol => L-Methionine. O-Acetyl-L-homoserine + Methanethiol <=> L-Methionine + Acetate (R00651, EC 2.5.1.49). Catalysed by O-acetylhomoserine (thiol)-lyase: B5V46_03000.
* 5'-Methylthioadenosine => 5'-S-Methyl-5'-thioinosine. 5'-Methylthioadenosine + H2O <=> 5'-S-Methyl-5'-thioinosine + Ammonia (R09660, EC 3.5.4.31). Catalysed by 5-methylthioadenosine/S-adenosylhomocysteine deaminase: B5V46_05080.
* S-Adenosyl-L-methionine => N-Acyl-L-homoserine lactone + 5'-Methylthioadenosine. Acyl-[acyl-carrier protein] + S-Adenosyl-L-methionine <=> Acyl-carrier protein + 5'-Methylthioadenosine + N-Acyl-L-homoserine lactone (R08940, EC 2.3.1.184). Catalysed by acyl homoserine lactone synthase: B5V46_04560.
* S-Inosyl-L-homocysteine => S-Adenosyl-L-homocysteine. S-Adenosyl-L-homocysteine + H2O <=> S-Inosyl-L-homocysteine + Ammonia (R00193, EC 3.5.4.28). Catalysed by 5-methylthioadenosine/S-adenosylhomocysteine deaminase: B5V46_05080.
* L-Homoserine => O-Acetyl-L-homoserine. Acetyl-CoA + L-Homoserine <=> CoA + O-Acetyl-L-homoserine (R01776, EC 2.3.1.31). Catalysed by homoserine O-succinyltransferase/O-acetyltransferase: B5V46_09745.
* O-Acetyl-L-homoserine => L-Homocysteine. O-Acetyl-L-homoserine + Hydrogen sulfide <=> L-Homocysteine + Acetate (R01287, EC 2.5.1.49). Catalysed by O-acetylhomoserine (thiol)-lyase: B5V46_03000.
* O-Acetyl-L-homoserine => L-Homocysteine. O-Acetyl-L-homoserine + Thiosulfate + Thioredoxin + H+ <=> L-Homocysteine + Sulfite + Thioredoxin disulfide + Acetate (R02026). Catalysed by O-acetylhomoserine (thiol)-lyase: B5V46_03000.
* 2-Oxobutanoate <=> (S)-2-Aminobutanoate. (S)-2-Aminobutanoate + 2-Oxoglutarate <=> 2-Oxobutanoate + L-Glutamate (R10991, EC 2.6.1.42). Catalysed by branched-chain amino acid aminotransferase: B5V46_04625, B5V46_00765.
* (S)-2-Aminobutanoate => gamma-L-Glutamyl-L-2-aminobutyrate. ATP + L-Glutamate + (S)-2-Aminobutanoate <=> ADP + Orthophosphate + gamma-L-Glutamyl-L-2-aminobutyrate (R10993, EC 6.3.2.2). Catalysed by glutamate---cysteine ligase: B5V46_13565.
* gamma-L-Glutamyl-L-2-aminobutyrate => Ophthalmate. ATP + gamma-L-Glutamyl-L-2-aminobutyrate + Glycine <=> ADP + Orthophosphate + Ophthalmate (R10994, EC 6.3.2.3). Catalysed by glutathione synthase: B5V46_04670.
* O-Succinyl-L-homoserine => L-Homocysteine. O-Succinyl-L-homoserine + Hydrogen sulfide <=> L-Homocysteine + Succinate (R01288, EC 2.5.1.-). Catalysed by O-succinylhomoserine sulfhydrylase: B5V46_03985.
* L-Cysteine <=> Pyruvate. L-Cysteine + H2O <=> Hydrogen sulfide + Pyruvate + Ammonia (R00782, EC 4.4.1.13). Catalysed by cysteine-S-conjugate beta-lyase: B5V46_01265.
* 3-Sulfino-L-alanine => 3-Sulfinylpyruvate. 3-Sulfino-L-alanine + 2-Oxoglutarate <=> 3-Sulfinylpyruvate + L-Glutamate (R02619, EC 2.6.1.1). Catalysed by aspartate aminotransferase: B5V46_18565, B5V46_10315.
* Mercaptopyruvate => 3-Mercaptolactate. 3-Mercaptolactate + NAD+ <=> Mercaptopyruvate + NADH + H+ (R03104, EC 1.1.1.27). Catalysed by L-lactate dehydrogenase: B5V46_06275, B5V46_12710.
* Mercaptopyruvate => Pyruvate. Mercaptopyruvate + Thioredoxin <=> Hydrogen sulfide + Pyruvate + Thioredoxin disulfide (R03105, EC 2.8.1.2). Catalysed by thiosulfate/3-mercaptopyruvate sulfurtransferase: B5V46_07120, B5V46_01165.
* L-Cysteine <=> Mercaptopyruvate. L-Cysteine + 2-Oxoglutarate <=> Mercaptopyruvate + Glutamate (R00896, EC 2.6.1.1). Catalysed by aspartate aminotransferase: B5V46_18565, B5V46_10315.
* L-Cysteate <=> 3-Sulfopyruvate. L-Cysteate + 2-Oxoglutarate <=> 3-Sulfopyruvate + L-Glutamate (R02433, EC 2.6.1.1). Catalysed by aspartate aminotransferase: B5V46_18565, B5V46_10315.
* L-Cystine => Thiocysteine. L-Cystine + H2O <=> Pyruvate + Ammonia + Thiocysteine (R02408, EC 4.4.1.13). Catalysed by cysteine-S-conjugate beta-lyase: B5V46_01265.
* L-Serine => Dehydroalanine. L-Serine <=> Dehydroalanine + H2O (R00590, EC 4.3.1.17). Catalysed by L-serine dehydratase: B5V46_14205.
* O-Phospho-L-serine <=> 3-Phosphonooxypyruvate. O-Phospho-L-serine + 2-Oxoglutarate <=> 3-Phosphonooxypyruvate + L-Glutamate (R04173, EC 2.6.1.52). Catalysed by phosphoserine aminotransferase: B5V46_01500.
* 3-Phosphonooxypyruvate <=> 3-Phospho-D-glycerate. 3-Phospho-D-glycerate + NAD+ <=> 3-Phosphonooxypyruvate + NADH + H+ (R01513, EC 1.1.1.95). Catalysed by D-3-phosphoglycerate dehydrogenase / 2-oxoglutarate reductase: B5V46_01505, B5V46_15605.
* O-Phospho-L-serine => L-Cysteine. O-Phospho-L-serine + Hydrogen sulfide <=> L-Cysteine + Orthophosphate (R07274, EC 2.5.1.47). Catalysed by cysteine synthase: B5V46_10625, B5V46_11890.
* L-Methionine S-oxide => L-Methionine. L-Methionine + Thioredoxin disulfide + H2O <=> L-Methionine S-oxide + Thioredoxin (R02025, EC 1.8.4.14). Catalysed by L-methionine (R)-S-oxide reductase: B5V46_03225.
* (S)-3-Sulfolactate <=> 3-Sulfopyruvate. (S)-3-Sulfolactate + NAD+ <=> 3-Sulfopyruvate + NADH + H+ (R05693, EC 1.1.1.310). Catalysed by (S)-sulfolactate dehydrogenase: B5V46_17730.
* (2R)-3-Sulfolactate <=> 3-Sulfopyruvate. (2R)-3-Sulfolactate + NAD+ <=> 3-Sulfopyruvate + NADH + H+ (R07136, EC 1.1.1.37). Catalysed by malate dehydrogenase: B5V46_04460.
* (2R)-3-Sulfolactate <=> 3-Sulfopyruvate. (2R)-3-Sulfolactate + NADP+ <=> 3-Sulfopyruvate + NADPH + H+ (R07137, EC 1.1.1.338). Catalysed by (2R)-3-sulfolactate dehydrogenase (NADP+): B5V46_17735.
* (2R)-3-Sulfolactate => HSO3- + Pyruvate. (2R)-3-Sulfolactate <=> Pyruvate + HSO3- (R07633, EC 4.4.1.24). Catalysed by (2R)-sulfolactate sulfo-lyase subunit alpha: B5V46_17720; (2R)-sulfolactate sulfo-lyase subunit beta: B5V46_17725.

## Compounds on the reference map, across all species
S-Adenosyl-L-methionine; S-Adenosyl-L-homocysteine; Pyruvate; L-Alanine; L-Aspartate; Glutathione; Sulfate; L-Serine; L-Methionine; Sulfite; L-Cysteine; 2-Oxobutanoate; L-Homocysteine; 5'-Methylthioadenosine; 3-Phospho-D-glycerate; L-Homoserine; Hydrogen sulfide; Methanethiol; L-Aspartate 4-semialdehyde; L-Cystine; L-Cysteate; 3-Sulfino-L-alanine; D-Cysteine; Mercaptopyruvate; O-Acetyl-L-serine; O-Phospho-L-serine; O-Acetyl-L-homoserine; O-Succinyl-L-homoserine; S-Adenosylmethioninamine; 4-Methylthio-2-oxobutanoic acid; 1-Aminocyclopropane-1-carboxylate; L-Homocystine; Thiocysteine; Dehydroalanine; L-Cystathionine; (S)-2-Aminobutanoate; L-Methionine S-oxide; 4-Phospho-L-aspartate; 5-Methylthio-D-ribose; N-Formylmethionine; 3-Phosphonooxypyruvate; S-Inosyl-L-homocysteine; S-Ribosyl-L-homocysteine; S-Methyl-5-thio-D-ribose 1-phosphate; S-Methyl-5-thio-D-ribulose 1-phosphate; Nicotianamine; Aminoacyl-L-methionine; S-Glutathionyl-L-cysteine; 3-Sulfinylpyruvate; 3-Sulfopyruvate; 3-Mercaptolactate; S-Sulfo-L-cysteine; Ethylene; 3-(Methylthio)propanoate; Sulfur dioxide; 1-Deoxy-D-xylulose 5-phosphate; HSO3-; (S)-3-Sulfolactate; (2R)-3-Sulfolactate; 1,2-Dihydroxy-5-(methylthio)pent-1-en-3-one; 2,3-Diketo-5-methylthiopentyl-1-phosphate; 2-Hydroxy-3-keto-5-methylthiopentenyl-1-phosphate; N-Acyl-L-homoserine lactone; 5'-S-Methyl-5'-thioinosine; gamma-L-Glutamyl-L-2-aminobutyrate; Ophthalmate; S-Methyl-1-thio-D-xylulose 5-phosphate

The pathway described above: Cysteine and methionine metabolism - Rhodovulum sp. MB263
KEGG pathway rhm00270
Class: Metabolism > Amino acid metabolism

Cysteine and methionine are sulfur-containing amino acids. Cysteine is synthesized from serine through different pathways in different organism groups. In bacteria and plants, cysteine is converted from serine (via acetylserine) by transfer of hydrogen sulfide. In animals, methionine-derived homocysteine is used as sulfur source and its condensation product with serine (cystathionine) is converted to cysteine. Cysteine is metabolized to pyruvate in multiple routes. Methionine is an essential amino acid, which animals cannot synthesize. In bacteria and plants, methionine is synthesized from aspartate. S-Adenosylmethionine (SAM), synthesized from methionine and ATP, is a methyl group donor in many important transfer reactions including DNA methylation for regulation of gene expression. SAM may also be used to regenerate methionine in the methionine salvage pathway.

## Modules complete in this genome
* Cysteine biosynthesis, serine => cysteine (M00021)

## Related pathways
* Glycolysis / Gluconeogenesis; Alanine, aspartate and glutamate metabolism; Glycine, serine and threonine metabolism; Valine, leucine and isoleucine biosynthesis; Taurine and hypotaurine metabolism; Glutathione metabolism; Pyruvate metabolism; Propanoate metabolism; Pantothenate and CoA biosynthesis; Terpenoid backbone biosynthesis; Sulfur metabolism
